AGORA2 Selenomonas ruminantium subsp ruminantium ATCC 12561: Aminosugar metabolism
Organism: Selenomonas ruminantium subsp ruminantium ATCC 12561
15 reactions and 30 genes.

- N,N-diacetylchitobiose + Water <=> 2 N-acetyl-D-glucosamine in the cytosol. Hexosaminidase (EC 3.2.1.52), encoded by G598_RS0107140 or G598_RS0112490 or G598_RS17855.
- CDPglucose => CDP-4-dehydro-6-deoxy-D-glucose + Water in the cytosol. CDPglucose 4,6-hydro-lyase (EC 4.2.1.45), encoded by G598_RS0104640 or G598_RS0108720.
- N-Acetyl-D-glucosamine 1-phosphate + proton + UTP => Diphosphate + UDP-N-acetyl-alpha-D-glucosamine(2-) in the cytosol. UDP-N-Acetylglucosamine Diphosphorylase (EC 2.7.7.23), encoded by G598_RS0106690 and G598_RS0106690.
- UDP-N-acetyl-alpha-D-glucosamine(2-) <=> UDP-N-acetyl-D-mannosamine in the cytosol. UDP-N-acetylglucosamine 2-epimerase (EC 5.1.3.14), encoded by G598_RS0106590 or G598_RS0116135 or G598_RS0109965.
- UDP-N-acetyl-D-mannosamine + Undecaprenyl diphospho N-acetyl-glucosamine <=> N-Acetyl-beta-D-mannosaminyl-1,4-N-acetyl-D- glucosaminyldiphosphoundecaprenol + proton + UDP in the cytosol. beta-1,4-N-acetylmannosaminyltransferase (EC 2.4.1.187), encoded by G598_RS0106390.
- Water + UDP-N-acetyl-alpha-D-glucosamine(2-) <=> N-acetyl-D-mannosamine + proton + UDP in the cytosol. UDP-N-acetyl-D-glucosamine 2-epimerase (Hydrolysis) (EC 3.2.1.183, 5.1.3.14, 5.1.3.7), encoded by G598_RS0109965 or G598_RS0116135 or G598_RS0106590.
- N-acetyl-D-mannosamine + ATP => N-acetyl-D-mannosamine 6-phosphate(2-) + ADP + proton in the cytosol. N-Acetyl-D-Mannosamine Kinase (EC 2.7.1.60), encoded by G598_RS0108890 or G598_RS0112895.
- N-acetyl-D-mannosamine 6-phosphate(2-) <=> N-acetyl-D-glucosamine 6-phosphate(2-) in the cytosol. N-acetylmannosamine 6-phosphate epimerase (EC 5.1.3.9), encoded by G598_RS0103640.
- N-acetyl-D-glucosamine 6-phosphate(2-) + Water => Acetate + D-Glucosamine 6-phosphate in the cytosol. N-Acetylglucosamine-6-Phosphate Deacetylase (EC 3.5.1.25), encoded by G598_RS0112375.
- D-Glucosamine 6-phosphate + Water => D-Fructose 6-phosphate + Ammonium in the cytosol. Glucosamine-6-Phosphate Deaminase (EC 3.5.99.6), encoded by G598_RS0103635.
- D-Fructose 6-phosphate + L-glutamine => D-Glucosamine 6-phosphate + L-glutamate in the cytosol. Glutamine-Fructose-6-Phosphate Transaminase (EC 2.6.1.16), encoded by G598_RS0104005.
- UDP-N-acetyl-alpha-D-glucosamine(2-) <=> UDP-N-acetyl-D-galactosamine(2-) in the cytosol. UDP-N-Acetylglucosamine 4-Epimerase (EC 5.1.3.7), encoded by G598_RS0113485 or G598_RS0107570 or G598_RS0112570 or G598_RS0104695 or G598_RS0104650 or G598_RS0116190 or G598_RS19455 or G598_RS0101155.
- (R)-3-Hydroxytetradecanoyl-[acyl-carrier protein] + UDP-N-acetyl-alpha-D-glucosamine(2-) <=> acyl carrier protein + UDP-3-O-(3-hydroxytetradecanoyl)-N-acetylglucosamine in the cytosol. UDP-N-acetylglucosamine acyltransferase (EC 2.3.1.129), encoded by G598_RS0110055.
- Phosphoenolpyruvate + UDP-N-acetyl-alpha-D-glucosamine(2-) <=> hydrogenphosphate + UDP-N-acetyl-3-O-(1-carboxyvinyl)-D-glucosamine in the cytosol. UDP-N-acetylglucosamine 1-carboxyvinyltransferase (EC 2.5.1.7), encoded by G598_RS0111870.
- UDP-D-galactose(2-) => UDP-D-galacto-1,4-furanose in the cytosol. UDPgalactopyranose mutase (EC 5.4.99.9), encoded by G598_RS0101070 or G598_RS0108065 or G598_RS0107410 or G598_RS0104350.